674529.0 (lanl/friendlyNets): Phenylalanine, tyrosine and tryptophan biosynthesis
Organism: Bacteroides faecis
18 reactions and 16 genes.
The model file names no subsystems; reactions are grouped by the subsystem or pathway that their identifiers have in BiGG, VMH, KEGG or MetaCyc, so a group may be only a fragment of its pathway.

- Shikimate + ATP → 3-phosphoshikimate + ADP + H+ in the cytosol. ATP:shikimate 3-phosphotransferase (EC 2.7.1.71), encoded by K6V30_RS05605.
- Phosphoenolpyruvate + 3-phosphoshikimate ⇌ Phosphate + 5-O--1-Carboxyvinyl-3-phosphoshikimate in the cytosol. Phosphoenolpyruvate:3-phosphoshikimate 5-O-(1-carboxyvinyl)-transferase (EC 2.5.1.19), encoded by WP_029425712.1.
- 5-O--1-Carboxyvinyl-3-phosphoshikimate → Phosphate + Chorismate in the cytosol. 5-O-(1-Carboxyvinyl)-3-phosphoshikimate phosphate-lyase (chorismate-forming) (EC 4.2.3.5), encoded by aroC.
- Chorismate + L-Glutamine → Anthranilate + Pyruvate + L-Glutamate + H+ in the cytosol. Chorismate pyruvate-lyase (amino-accepting) (EC 4.1.3.27), encoded by WP_022300754.1 and WP_022300755.1.
- Anthranilate + PRPP → PPi + H+ + N-5-phosphoribosyl-anthranilate in the cytosol. N-(5-Phospho-D-ribosyl)anthranilate:pyrophosphate phosphoribosyl-transferase (EC 2.4.2.18), encoded by WP_022300756.1.
- N-5-phosphoribosyl-anthranilate ⇌ 1-(2-carboxyphenylamino)-1-deoxyribulose 5-phosphate in the cytosol. N-(5-Phospho-beta-D-ribosyl)anthranilate ketol-isomerase (EC 5.3.1.24), encoded by K6V30_RS19170.
- H+ + 1-(2-carboxyphenylamino)-1-deoxyribulose 5-phosphate → H2O + CO2 + Indoleglycerol phosphate in the cytosol. 1-(2-Carboxyphenylamino)-1-deoxy-D-ribulose-5-phosphate carboxy-lyase(cyclizing) (EC 4.1.1.48), encoded by WP_022300757.1.
- Indoleglycerol phosphate ⇌ Glyceraldehyde3-phosphate + indol in the cytosol. (1S,2R)-1-C-(indol-3-yl)glycerol 3-phosphate D-glyceraldehyde-3-phosphate-lyase (EC 4.1.2.8, 4.2.1.20), encoded by trpB and trpA.
- L-Serine + indol → L-Tryptophan + H2O in the cytosol. L-serine hydro-lyase (adding indole; L-tryptophan-forming) (EC 4.2.1.122, 4.2.1.20), encoded by trpB and trpA.
- Chorismate → Prephenate in the cytosol. Chorismate pyruvatemutase (EC 5.4.99.5), encoded by K6V30_RS08145 or K6V30_RS08135.
- Prephenate + NAD → p-hydroxyphenylpyruvate + NADH + CO2 in the cytosol. Prephenate:NAD+ oxidoreductase(decarboxylating) (EC 1.3.1.12), encoded by WP_109115220.1 or WP_029425712.1.
- NADP + Prephenate → NADPH + CO2 + p-hydroxyphenylpyruvate in the cytosol. Prephenate:NADP+ oxidoreductase(decarboxylating) (EC 1.3.1.13), encoded by WP_109115220.1.
- H+ + Prephenate → Phenylpyruvate + H2O + CO2 in the cytosol. prephenate hydro-lyase (decarboxylating; phenylpyruvate-forming) (EC 4.2.1.51, 4.2.1.91), encoded by K6V30_RS08135 or K6V30_RS08145.
- NH3 + Chorismate → H2O + Pyruvate + H+ + Anthranilate in the cytosol. chorismate pyruvate-lyase (amino-accepting; anthranilate-forming) (EC 4.1.3.27), encoded by WP_022300754.1 and WP_022300755.1.
- NADP + Shikimate ⇌ 3-Dehydroshikimate + NADPH + H+ in the cytosol. Shikimate:NADP+ 3-oxidoreductase (EC 1.1.1.25, 1.1.1.282), encoded by K6V30_RS09665.
- H2O + Phosphoenolpyruvate + D-Erythrose4-phosphate → Phosphate + DAHP in the cytosol. Phosphoenolpyruvate:D-erythrose-4-phosphate C-(1-carboxyvinyl)transferase (phosphate hydrolysing, 2-carboxy-2-oxoethyl-forming) (EC 2.5.1.54, 4.1.2.15), encoded by K6V30_RS08135.
- DAHP → 5-Dehydroquinate + Phosphate in the cytosol. 2-Dehydro-3-deoxy-D-arabino-heptonate 7-phosphate phosphate-lyase (cyclyzing) (EC 4.2.3.4), encoded by aroB.
- 5-Dehydroquinate → H2O + 3-Dehydroshikimate in the cytosol. 3-Dehydroquinate hydro-lyase (EC 4.2.1.10), encoded by aroQ.

Genes: trpB, trpA, K6V30_RS05605, WP_109115220.1, WP_029425712.1, aroB, WP_022300754.1, WP_022300755.1, K6V30_RS08145, K6V30_RS08135, K6V30_RS09665, aroC, K6V30_RS19170, WP_022300756.1, aroQ, WP_022300757.1